A KEGG organism pathway
Organism: Lemur catta (Ring-tailed lemur) (Eukaryotes > Animals > Mammals > Primates) (part 3 of 15)
Derived from the reference map by orthology, which does not show that the pathway is active here.

Reaction sequence 13:
6) 3-Methylcrotonyl-CoA <=> 3-Methylglutaconyl-CoA. ATP + 3-Methylcrotonyl-CoA + HCO3- <=> ADP + Orthophosphate + 3-Methylglutaconyl-CoA (R04138, EC 6.4.1.4). Catalysed by 3-methylcrotonyl-CoA carboxylase alpha subunit: MCCC1 (123630306); 3-methylcrotonyl-CoA carboxylase beta subunit: MCCC2 (123648107).
7) 3-Methylglutaconyl-CoA <=> (S)-3-Hydroxy-3-methylglutaryl-CoA. (S)-3-Hydroxy-3-methylglutaryl-CoA <=> 3-Methylglutaconyl-CoA + H2O (R02085, EC 4.2.1.18). Catalysed by methylglutaconyl-CoA hydratase: AUH (123646613).
8) (S)-3-Hydroxy-3-methylglutaryl-CoA <=> Acetoacetate. (S)-3-Hydroxy-3-methylglutaryl-CoA <=> Acetyl-CoA + Acetoacetate (R01360, EC 4.1.3.4). Catalysed by hydroxymethylglutaryl-CoA lyase: HMGCLL1 (123632109), HMGCL (123634418).

Reaction sequence 14:
1) 1-Phosphatidyl-D-myo-inositol <=> (GlcNAc)1 (Ino-P)1. UDP-N-acetyl-D-glucosamine + 1-Phosphatidyl-D-myo-inositol <=> UDP + G00143 (R05916, EC 2.4.1.198). Catalysed by phosphatidylinositol N-acetylglucosaminyltransferase subunit A: PIGA (123628329); phosphatidylinositol N-acetylglucosaminyltransferase subunit H: PIGH (123647662); phosphatidylinositol N-acetylglucosaminyltransferase subunit C: PIGC (123635305); phosphatidylinositol N-acetylglucosaminyltransferase subunit Q: PIGQ (123631404); phosphatidylinositol N-acetylglucosaminyltransferase subunit P: PIGP (123630737); phosphatidylinositol N-acetylglucosaminyltransferase subunit Y: PIGY (123627323).
2) (GlcNAc)1 (Ino-P)1 <=> (GlcN)1 (Ino-P)1. G00143 + H2O <=> G00144 + Acetate (R05917, EC 3.5.1.89). Catalysed by N-acetylglucosaminylphosphatidylinositol deacetylase: PIGL (123621078).
3) (GlcN)1 (Ino-P)1 <=> (GlcN)1 (Ino(acyl)-P)1. G00144 + Palmitoyl-CoA <=> G00145 + CoA (R05918, EC 2.3.-.-). Catalysed by glucosaminylphosphatidylinositol acyltransferase: PIGW (123620382).
4) (GlcN)1 (Ino(acyl)-P)1 <=> (GlcN)1 (Ino(acyl)-P)1 (Man)1. Dolichyl phosphate D-mannose + G00145 <=> Dolichyl phosphate + G00146 (R05919, EC 2.4.1.-). Catalysed by GPI mannosyltransferase 1 subunit M: PIGM (123635178); GPI mannosyltransferase 1 subunit X: PIGX (123647355).
5) (GlcN)1 (Ino(acyl)-P)1 (Man)1 <=> (GlcN)1 (Ino(acyl)-P)1 (Man)2. G00146 + Dolichyl phosphate D-mannose <=> G13128 + Dolichyl phosphate (R12350, EC 2.4.1.-). Catalysed by GPI mannosyltransferase 2: PIGV (123634351).
6) (GlcN)1 (Ino(acyl)-P)1 (Man)2 <=> (GlcN)1 (Ino(acyl)-P)1 (Man)2 (EtN)1 (P)1. G13128 + Phosphatidylethanolamine <=> G00148 + 1,2-Diacyl-sn-glycerol (R12351, EC 2.7.-.-). Catalysed by GPI ethanolamine phosphate transferase 1: PIGN (123621562).
7) (GlcN)1 (Ino(acyl)-P)1 (Man)2 (EtN)1 (P)1 <=> (GlcN)1 (Ino(acyl)-P)1 (Man)3 (EtN)1 (P)1. Dolichyl phosphate D-mannose + G00148 <=> Dolichyl phosphate + G00149 (R05922, EC 2.4.1.-). Catalysed by GPI mannosyltransferase 3: PIGB (123634076).
8) (GlcN)1 (Ino(acyl)-P)1 (Man)3 (EtN)1 (P)1 <=> (GlcN)1 (Ino(acyl)-P)1 (Man)3 (EtN)2 (P)2. Phosphatidylethanolamine + G00149 <=> 1,2-Diacyl-sn-glycerol + G13044 (R08107, EC 2.7.-.-). Catalysed by GPI ethanolamine phosphate transferase 2/3 subunit F: PIGF (123636882); GPI ethanolamine phosphate transferase 3 subunit O: PIGO (123646177).
9) (GlcN)1 (Ino(acyl)-P)1 (Man)3 (EtN)2 (P)2 <=> (GlcN)1 (Ino(acyl)-P)1 (Man)3 (EtN)3 (P)3. Phosphatidylethanolamine + G13044 <=> 1,2-Diacyl-sn-glycerol + G13152 (R12702, EC 2.7.-.-). Catalysed by GPI ethanolamine phosphate transferase 2/3 subunit F: PIGF; ethanolamine phosphate transferase 2 subunit G: PIGG (123622050).

Reaction sequence 15:
1) Oxaloacetate <=> Phosphoenolpyruvate. GTP + Oxaloacetate <=> GDP + Phosphoenolpyruvate + CO2 (R00431, EC 4.1.1.32). Catalysed by phosphoenolpyruvate carboxykinase (GTP): PCK1 (123622288), PCK2 (123650946). Alternatively: ITP + Oxaloacetate <=> IDP + Phosphoenolpyruvate + CO2 (R00726, EC 4.1.1.32). Catalysed by phosphoenolpyruvate carboxykinase (GTP): PCK1, PCK2.
2) Phosphoenolpyruvate <=> 2-Phospho-D-glycerate. Reaction R00658 (ENO3, 123628365, ENO1, ENO2, ENO4), as in step 9 of reaction sequence 8.
3) 2-Phospho-D-glycerate <=> 3-Phospho-D-glycerate. Reaction R01518 (PGAM2, PGAM1, BPGM), as in step 8 of reaction sequence 8.
4) 3-Phospho-D-glycerate <=> 3-Phospho-D-glyceroyl phosphate. Reaction R01512 (PGK2), as in step 7 of reaction sequence 8.
5) 3-Phospho-D-glyceroyl phosphate <=> D-Glyceraldehyde 3-phosphate. Reaction R01061 (123621917, 123632981, 123634957, 123635301, 123639475, GAPDH, 123645810, GAPDHS), as in step 6 of reaction sequence 8.
6) D-Glyceraldehyde 3-phosphate <=> Glycerone phosphate. Reaction R01015 (TPI1), as in step 5 of reaction sequence 8.
7) Glycerone phosphate + D-Glyceraldehyde 3-phosphate <=> D-Fructose 1,6-bisphosphate. Reaction R01068 (ALDOC, ALDOA, ALDOB), as in step 4 of reaction sequence 8.
8) D-Fructose 1,6-bisphosphate <=> D-Fructose 6-phosphate. D-Fructose 1,6-bisphosphate + H2O <=> D-Fructose 6-phosphate + Orthophosphate (R00762, EC 3.1.3.11). Catalysed by fructose-1,6-bisphosphatase I: FBP1 (123645756), FBP2 (123645757).

Reaction sequence 16:
1) UDP-glucose <=> UDP-glucuronate. UDP-glucose + H2O + 2 NAD+ <=> UDP-glucuronate + 2 NADH + 2 H+ (R00286, EC 1.1.1.22). Catalysed by UDPglucose 6-dehydrogenase: UGDH (123637375).
2) UDP-glucuronate <=> beta-D-Glucuronoside. UDP-glucuronate + ROH <=> UDP + beta-D-Glucuronoside (R01383, EC 2.4.1.17). Catalysed by glucuronosyltransferase: 123624858, UGT2A3 (123624859), 123624861, 123624862, 123624863, 123624867, 123624868, 123643446, 123643760, 123643798, 123643799, 123643801, 123643802, 123643803, 123643804, 123643805.
3) beta-D-Glucuronoside <=> D-Glucuronate. H2O + beta-D-Glucuronoside <=> D-Glucuronate + Alcohol (R01478, EC 3.2.1.31). Catalysed by beta-glucuronidase: GUSB (123632661); klotho: KL (123648992).
4) D-Glucuronate <=> L-Gulonate. L-Gulonate + NADP+ <=> D-Glucuronate + NADPH + H+ (R01481, EC 1.1.1.2). Catalysed by alcohol dehydrogenase (NADP+): AKR1A1 (123634201).
5) L-Gulonate <=> 3-Dehydro-L-gulonate. L-Gulonate + NAD+ <=> 3-Dehydro-L-gulonate + NADH + H+ (R02640, EC 1.1.1.45). Catalysed by L-gulonate 3-dehydrogenase: CRYL1 (123649492).
6) 3-Dehydro-L-gulonate <=> L-Xylulose. 3-Dehydro-L-gulonate <=> L-Xylulose + CO2 (R01905, EC 4.1.1.34). Catalysed by dehydro-L-gulonate decarboxylase: BKGD (123642218).
7) L-Xylulose <=> Xylitol. Xylitol + NADP+ <=> L-Xylulose + NADPH + H+ (R01904, EC 1.1.1.10). Catalysed by L-xylulose reductase: DCXR (123650725).
8) Xylitol <=> D-Xylulose. Xylitol + NAD+ <=> D-Xylulose + NADH + H+ (R01896, EC 1.1.1.14). Catalysed by L-iditol 2-dehydrogenase: SORD (123622051).
9) D-Xylulose <=> D-Xylulose 5-phosphate. ATP + D-Xylulose <=> ADP + D-Xylulose 5-phosphate (R01639, EC 2.7.1.17). Catalysed by xylulokinase: XYLB (123627100).

Reaction sequence 17:
1) (GlcNAc)3 (Man)5 (Asn)1 <=> (GlcNAc)3 (Man)3 (Asn)1. G00013 + 2 H2O <=> G00014 + 2 alpha-D-Mannose (R05984, EC 3.2.1.114). Catalysed by alpha-mannosidase II: MAN2A2 (123645112), MAN2A1 (123648579).
2) (GlcNAc)3 (Man)3 (Asn)1 <=> (GlcNAc)4 (Man)3 (Asn)1. UDP-N-acetyl-D-glucosamine + G00014 <=> UDP + G00015 (R05985, EC 2.4.1.143). Catalysed by alpha-1,6-mannosyl-glycoprotein beta-1,2-N-acetylglucosaminyltransferase: MGAT2 (123649617).
3) (GlcNAc)4 (Man)3 (Asn)1 <=> (GlcNAc)5 (Man)3 (Asn)1. UDP-N-acetyl-D-glucosamine + G00015 <=> UDP + G00019 (R05986, EC 2.4.1.144). Catalysed by beta-1,4-mannosyl-glycoprotein beta-1,4-N-acetylglucosaminyltransferase: MGAT3 (123640342).
4) From the product of step 2: (GlcNAc)4 (Man)3 (Asn)1 <=> (GlcNAc)5 (Man)3 (Asn)1. UDP-N-acetyl-D-glucosamine + G00015 <=> UDP + G00020 (R05987, EC 2.4.1.145). Catalysed by alpha-1,3-mannosylglycoprotein beta-1,4-N-acetylglucosaminyltransferase A/B: MGAT4B (123621804), MGAT4A (123637230), MGAT4D (123638551).
5) (GlcNAc)5 (Man)3 (Asn)1 <=> (GlcNAc)6 (Man)3 (Asn)1. UDP-N-acetyl-D-glucosamine + G00020 <=> UDP + G00021 (R05991, EC 2.4.1.155). Catalysed by alpha-1,3(6)-mannosylglycoprotein beta-1,6-N-acetyl-glucosaminyltransferase: MGAT5 (123644015); mannosyl alpha-1,6-glycoprotein beta-1,6-N-acetyl-glucosaminyltransferase, isozyme B: MGAT5B (123650628).
6) (GlcNAc)6 (Man)3 (Asn)1 <=> (GlcNAc)7 (Man)3 (Asn)1. UDP-N-acetyl-D-glucosamine + G00021 <=> UDP + G00022 (R05992, EC 2.4.1.201). Catalysed by alpha-1,3-mannosylglycoprotein beta-1,4-N-acetylglucosaminyltransferase C: 123627103, MGAT4C (123639471).
7) From the product of step 2: (GlcNAc)4 (Man)3 (Asn)1 <=> Core fucose. GDP-L-fucose + G00015 <=> GDP + Core fucose (R05988, EC 2.4.1.68). Catalysed by glycoprotein 6-alpha-L-fucosyltransferase: FUT8 (123647776).
8) Core fucose <=> (Gal)2 (GlcNAc)4 (LFuc)1 (Man)3 (Asn)1. 2 UDP-D-galactose + Core fucose <=> 2 UDP + G00017 (R05989, EC 2.4.1.38). Catalysed by beta-1,4-galactosyltransferase 1: B4GALT1 (123646221); beta-1,4-galactosyltransferase 2: B4GALT2 (123634234); beta-1,4-galactosyltransferase 3: B4GALT3 (123635216).
9) (Gal)2 (GlcNAc)4 (LFuc)1 (Man)3 (Asn)1 <=> DS 3. 2 CMP-N-acetylneuraminate + G00017 <=> 2 CMP + DS 3 (R05990, EC 2.4.3.1). Catalysed by beta-galactoside alpha-2,6-sialyltransferase (sialyltransferase 1): ST6GAL1 (123630373).

Reaction sequence 18:
1) AMP <=> IMP. AMP + H2O <=> IMP + Ammonia (R00181, EC 3.5.4.6). Catalysed by AMP deaminase: AMPD2 (123635004), AMPD1 (123635078), AMPD3 (123642433).
2) IMP <=> Inosine. IMP + H2O <=> Inosine + Orthophosphate (R01126, EC 3.1.3.5). Catalysed by 5'-nucleotidase: NT5M (123621083), NT5C1A (123635713), NT5C1B (123636616), NT5DC4 (123637456), NT5C2 (123650068), NT5C (123650779); 5'-nucleotidase: NT5E (123633040).
3) From the substrate of step 1: AMP <=> Adenosine. AMP + H2O <=> Adenosine + Orthophosphate (R00183, EC 3.1.3.5). Catalysed by 5'-nucleotidase: NT5M, NT5C1A, NT5C1B, NT5DC4, NT5C2, NT5C; 5'-nucleotidase: NT5E.
4) Adenosine <=> Inosine. Adenosine + H2O <=> Inosine + Ammonia (R01560, EC 3.5.4.4). Catalysed by adenosine deaminase: ADA (123622639); purine-nucleoside/S-methyl-5'-thioadenosine phosphorylase / adenosine deaminase: LACC1; adenosine deaminase CECR1: ADA2 (123640181).
5) Inosine <=> Hypoxanthine. Inosine + Orthophosphate <=> Hypoxanthine + alpha-D-Ribose 1-phosphate (R01863, EC 2.4.2.1). Catalysed by purine-nucleoside phosphorylase: PNP (123621493); purine-nucleoside/S-methyl-5'-thioadenosine phosphorylase / adenosine deaminase: LACC1.
6) Hypoxanthine <=> Xanthine. Hypoxanthine + NAD+ + H2O <=> Xanthine + NADH + H+ (R01768, EC 1.17.1.4). Catalysed by xanthine dehydrogenase/oxidase: XDH (123636770). Alternatively: Hypoxanthine + Oxygen + H2O <=> Xanthine + Hydrogen peroxide (R01769, EC 1.17.3.2). Catalysed by xanthine dehydrogenase/oxidase: XDH.
7) Xanthine <=> Urate. Xanthine + NAD+ + H2O <=> Urate + NADH + H+ (R02103, EC 1.17.1.4). Catalysed by xanthine dehydrogenase/oxidase: XDH. Alternatively: Xanthine + H2O + Oxygen <=> Urate + Hydrogen peroxide (R02107, EC 1.17.3.2). Catalysed by xanthine dehydrogenase/oxidase: XDH.

Reaction sequence 19:
1) ADP <=> dADP. dADP + Thioredoxin disulfide + H2O <=> Thioredoxin + ADP (R02017, EC 1.17.4.1). Catalysed by ribonucleoside-diphosphate reductase subunit M1: RRM1 (123642326); ribonucleoside-diphosphate reductase subunit M2: RRM2 (123636592), RRM2B (123645241).
2) dADP <=> dATP. ATP + dADP <=> ADP + dATP (R01137, EC 2.7.4.6). Catalysed by nucleoside-diphosphate kinase: 123620149, NME1 (123620150), NME6 (123623321), NME4 (123631391), NME3 (123631463), NME7 (123635336); adenylate/nucleoside-diphosphate kinase: AK9 (123633155).
3) New starting compound: GDP <=> dGDP. dGDP + Thioredoxin disulfide + H2O <=> GDP + Thioredoxin (R02019, EC 1.17.4.1). Catalysed by ribonucleoside-diphosphate reductase subunit M1: RRM1; ribonucleoside-diphosphate reductase subunit M2: RRM2, RRM2B.
4) dGDP <=> dGTP. ATP + dGDP <=> ADP + dGTP (R01857, EC 2.7.4.6). Catalysed by nucleoside-diphosphate kinase: 123620149, NME1, NME6, NME4, NME3, NME7; adenylate/nucleoside-diphosphate kinase: AK9.
5) New starting compound: CDP <=> dCDP. dCDP + Thioredoxin disulfide + H2O <=> Thioredoxin + CDP (R02024, EC 1.17.4.1). Catalysed by ribonucleoside-diphosphate reductase subunit M1: RRM1; ribonucleoside-diphosphate reductase subunit M2: RRM2, RRM2B.
6) dCDP <=> dCTP. ATP + dCDP <=> ADP + dCTP (R02326, EC 2.7.4.6). Catalysed by nucleoside-diphosphate kinase: 123620149, NME1, NME6, NME4, NME3, NME7; adenylate/nucleoside-diphosphate kinase: AK9.
7) New starting compound: UDP <=> dUDP. dUDP + Thioredoxin disulfide + H2O <=> Thioredoxin + UDP (R02018, EC 1.17.4.1). Catalysed by ribonucleoside-diphosphate reductase subunit M1: RRM1; ribonucleoside-diphosphate reductase subunit M2: RRM2, RRM2B.
8) dUDP <=> dUTP. ATP + dUDP <=> ADP + dUTP (R02331, EC 2.7.4.6). Catalysed by nucleoside-diphosphate kinase: 123620149, NME1, NME6, NME4, NME3, NME7; adenylate/nucleoside-diphosphate kinase: AK9.

Reaction sequence 20:
1) (6Z,9Z,12Z,15Z,18Z,21Z)-Tetracosahexaenoyl-CoA => (2E,6Z,9Z,12Z,15Z,18Z,21Z)-Tetracosaheptaenoyl-CoA. (6Z,9Z,12Z,15Z,18Z,21Z)-Tetracosahexaenoyl-CoA + Oxygen <=> (2E,6Z,9Z,12Z,15Z,18Z,21Z)-Tetracosaheptaenoyl-CoA + Hydrogen peroxide (R07934, EC 1.3.3.6). Catalysed by acyl-CoA oxidase: ACOX3, ACOX1.
2) (2E,6Z,9Z,12Z,15Z,18Z,21Z)-Tetracosaheptaenoyl-CoA => (3R,6Z,9Z,12Z,15Z,18Z,21Z)-3-Hydroxytetracosahexaenoyl-CoA. (3R,6Z,9Z,12Z,15Z,18Z,21Z)-3-Hydroxytetracosahexaenoyl-CoA <=> (2E,6Z,9Z,12Z,15Z,18Z,21Z)-Tetracosaheptaenoyl-CoA + H2O (R07935, EC 4.2.1.119). Catalysed by (3R)-3-hydroxyacyl-CoA dehydrogenase / 3a,7a,12a-trihydroxy-5b-cholest-24-enoyl-CoA hydratase / enoyl-CoA hydratase 2: HSD17B4 (123648404).
3) (3R,6Z,9Z,12Z,15Z,18Z,21Z)-3-Hydroxytetracosahexaenoyl-CoA => (6Z,9Z,12Z,15Z,18Z,21Z)-3-Oxotetracosahexaenoyl-CoA. (3R,6Z,9Z,12Z,15Z,18Z,21Z)-3-Hydroxytetracosahexaenoyl-CoA + NAD+ <=> (6Z,9Z,12Z,15Z,18Z,21Z)-3-Oxotetracosahexaenoyl-CoA + NADH + H+ (R07936, EC 1.1.1.-). Catalysed by (3R)-3-hydroxyacyl-CoA dehydrogenase / 3a,7a,12a-trihydroxy-5b-cholest-24-enoyl-CoA hydratase / enoyl-CoA hydratase 2: HSD17B4.
4) (6Z,9Z,12Z,15Z,18Z,21Z)-3-Oxotetracosahexaenoyl-CoA => (4Z,7Z,10Z,13Z,16Z,19Z)-Docosahexaenoyl-CoA. (4Z,7Z,10Z,13Z,16Z,19Z)-Docosahexaenoyl-CoA + Acetyl-CoA <=> CoA + (6Z,9Z,12Z,15Z,18Z,21Z)-3-Oxotetracosahexaenoyl-CoA (R07937, EC 2.3.1.16, 2.3.1.176). Catalysed by acetyl-CoA acyltransferase 1: ACAA1; sterol carrier protein 2: SCP2 (123635639).
5) New starting compound: (6Z,9Z,12Z,15Z,18Z)-Tetracosapentaenoyl-CoA => (2E,6Z,9Z,12Z,15Z,18Z)-Tetracosahexaenoyl-CoA. (6Z,9Z,12Z,15Z,18Z)-Tetracosapentaenoyl-CoA + Oxygen <=> (2E,6Z,9Z,12Z,15Z,18Z)-Tetracosahexaenoyl-CoA + Hydrogen peroxide (R07950, EC 1.3.3.6). Catalysed by acyl-CoA oxidase: ACOX3, ACOX1.
6) (2E,6Z,9Z,12Z,15Z,18Z)-Tetracosahexaenoyl-CoA => (3R,6Z,9Z,12Z,15Z,18Z)-3-Hydroxytetracosapentaenoyl-CoA. (3R,6Z,9Z,12Z,15Z,18Z)-3-Hydroxytetracosapentaenoyl-CoA <=> (2E,6Z,9Z,12Z,15Z,18Z)-Tetracosahexaenoyl-CoA + H2O (R07951, EC 4.2.1.119). Catalysed by (3R)-3-hydroxyacyl-CoA dehydrogenase / 3a,7a,12a-trihydroxy-5b-cholest-24-enoyl-CoA hydratase / enoyl-CoA hydratase 2: HSD17B4.
7) (3R,6Z,9Z,12Z,15Z,18Z)-3-Hydroxytetracosapentaenoyl-CoA => (6Z,9Z,12Z,15Z,18Z)-3-Oxotetracosapentaenoyl-CoA. (3R,6Z,9Z,12Z,15Z,18Z)-3-Hydroxytetracosapentaenoyl-CoA + NAD+ <=> (6Z,9Z,12Z,15Z,18Z)-3-Oxotetracosapentaenoyl-CoA + NADH + H+ (R07952, EC 1.1.1.-). Catalysed by (3R)-3-hydroxyacyl-CoA dehydrogenase / 3a,7a,12a-trihydroxy-5b-cholest-24-enoyl-CoA hydratase / enoyl-CoA hydratase 2: HSD17B4.
8) (6Z,9Z,12Z,15Z,18Z)-3-Oxotetracosapentaenoyl-CoA => (4Z,7Z,10Z,13Z,16Z)-Docosapentaenoyl-CoA. (4Z,7Z,10Z,13Z,16Z)-Docosapentaenoyl-CoA + Acetyl-CoA <=> CoA + (6Z,9Z,12Z,15Z,18Z)-3-Oxotetracosapentaenoyl-CoA (R07953, EC 2.3.1.16, 2.3.1.176). Catalysed by acetyl-CoA acyltransferase 1: ACAA1; sterol carrier protein 2: SCP2.

Reaction sequence 21:
1) Glycine <=> 5-Aminolevulinate. Succinyl-CoA + Glycine <=> 5-Aminolevulinate + CoA + CO2 (R00830, EC 2.3.1.37). Catalysed by 5-aminolevulinate synthase: ALAS1 (123623203), ALAS2 (123628895).
2) 5-Aminolevulinate <=> Porphobilinogen. 2 5-Aminolevulinate <=> Porphobilinogen + 2 H2O (R00036, EC 4.2.1.24). Catalysed by porphobilinogen synthase: ALAD (123646505).
3) Porphobilinogen <=> Hydroxymethylbilane. 4 Porphobilinogen + H2O <=> Hydroxymethylbilane + 4 Ammonia (R00084, EC 2.5.1.61). Catalysed by hydroxymethylbilane synthase: HMBS (123641493).
4) Hydroxymethylbilane <=> Uroporphyrinogen III. Hydroxymethylbilane <=> Uroporphyrinogen III + H2O (R03165, EC 4.2.1.75). Catalysed by uroporphyrinogen-III synthase: UROS (123649879).
5) Uroporphyrinogen III <=> Coproporphyrinogen III. Uroporphyrinogen III <=> Coproporphyrinogen III + 4 CO2 (R03197, EC 4.1.1.37). Catalysed by uroporphyrinogen decarboxylase: 123629505, UROD (123634214).
6) Coproporphyrinogen III <=> Protoporphyrinogen IX. Coproporphyrinogen III + Oxygen <=> Protoporphyrinogen IX + 2 CO2 + 2 H2O (R03220, EC 1.3.3.3). Catalysed by coproporphyrinogen III oxidase: CPOX (123630617).
7) Protoporphyrinogen IX <=> Protoporphyrin. Protoporphyrinogen IX + 3 Oxygen <=> Protoporphyrin + 3 Hydrogen peroxide (R03222, EC 1.3.3.4). Catalysed by protoporphyrinogen/coproporphyrinogen III oxidase: PPOX (123635215).
8) Protoporphyrin <=> Heme. Protoporphyrin + Fe2+ <=> Heme + 2 H+ (R00310, EC 4.98.1.1). Catalysed by protoporphyrin/coproporphyrin ferrochelatase: FECH (123621586).

Reaction sequence 22:
1) (25S)-3alpha,7alpha,12alpha-Trihydroxy-5beta-cholestan-26-oyl-CoA <=> (24E)-3alpha,7alpha,12alpha-Trihydroxy-5beta-cholest-24-enoyl-CoA. (25S)-3alpha,7alpha,12alpha-Trihydroxy-5beta-cholestan-26-oyl-CoA + Acceptor <=> (24E)-3alpha,7alpha,12alpha-Trihydroxy-5beta-cholest-24-enoyl-CoA + Reduced acceptor (R08735, EC 1.17.99.3). Catalysed by 3alpha,7alpha,12alpha-trihydroxy-5beta-cholestanoyl-CoA 24-hydroxylase: ACOX2 (123623526).
2) (24E)-3alpha,7alpha,12alpha-Trihydroxy-5beta-cholest-24-enoyl-CoA <=> (24R,25R)-3alpha,7alpha,12alpha,24-Tetrahydroxy-5beta-cholestanoyl-CoA. (24R,25R)-3alpha,7alpha,12alpha,24-Tetrahydroxy-5beta-cholestanoyl-CoA <=> (24E)-3alpha,7alpha,12alpha-Trihydroxy-5beta-cholest-24-enoyl-CoA + H2O (R04813, EC 4.2.1.107). Catalysed by (3R)-3-hydroxyacyl-CoA dehydrogenase / 3a,7a,12a-trihydroxy-5b-cholest-24-enoyl-CoA hydratase / enoyl-CoA hydratase 2: HSD17B4.
3) (24R,25R)-3alpha,7alpha,12alpha,24-Tetrahydroxy-5beta-cholestanoyl-CoA <=> 3alpha,7alpha,12alpha-Trihydroxy-5beta-24-oxocholestanoyl-CoA. (24R,25R)-3alpha,7alpha,12alpha,24-Tetrahydroxy-5beta-cholestanoyl-CoA + NAD+ <=> 3alpha,7alpha,12alpha-Trihydroxy-5beta-24-oxocholestanoyl-CoA + NADH + H+ (R04812, EC 1.1.1.-). Catalysed by (3R)-3-hydroxyacyl-CoA dehydrogenase / 3a,7a,12a-trihydroxy-5b-cholest-24-enoyl-CoA hydratase / enoyl-CoA hydratase 2: HSD17B4.
4) 3alpha,7alpha,12alpha-Trihydroxy-5beta-24-oxocholestanoyl-CoA <=> Choloyl-CoA. Propanoyl-CoA + Choloyl-CoA <=> CoA + 3alpha,7alpha,12alpha-Trihydroxy-5beta-24-oxocholestanoyl-CoA (R03719, EC 2.3.1.176). Catalysed by sterol carrier protein 2: SCP2.
5) New starting compound: (25S)-3alpha,7alpha-Dihydroxy-5beta-cholestanoyl-CoA <=> (24E)-3alpha,7alpha-Dihydroxy-5beta-cholest-24-enoyl-CoA. (25S)-3alpha,7alpha-Dihydroxy-5beta-cholestanoyl-CoA + Acceptor <=> (24E)-3alpha,7alpha-Dihydroxy-5beta-cholest-24-enoyl-CoA + Reduced acceptor (R08740, EC 1.17.99.3). Catalysed by 3alpha,7alpha,12alpha-trihydroxy-5beta-cholestanoyl-CoA 24-hydroxylase: ACOX2.
6) (24E)-3alpha,7alpha-Dihydroxy-5beta-cholest-24-enoyl-CoA <=> (24R,25R)-3alpha,7alpha,24-Trihydroxy-5beta-cholestanoyl-CoA. (24E)-3alpha,7alpha-Dihydroxy-5beta-cholest-24-enoyl-CoA + H2O <=> (24R,25R)-3alpha,7alpha,24-Trihydroxy-5beta-cholestanoyl-CoA (R04809, EC 4.2.1.107). Catalysed by (3R)-3-hydroxyacyl-CoA dehydrogenase / 3a,7a,12a-trihydroxy-5b-cholest-24-enoyl-CoA hydratase / enoyl-CoA hydratase 2: HSD17B4.
7) (24R,25R)-3alpha,7alpha,24-Trihydroxy-5beta-cholestanoyl-CoA <=> 3alpha,7alpha-Dihydroxy-5beta-24-oxocholestanoyl-CoA. (24R,25R)-3alpha,7alpha,24-Trihydroxy-5beta-cholestanoyl-CoA + NAD+ <=> 3alpha,7alpha-Dihydroxy-5beta-24-oxocholestanoyl-CoA + NADH + H+ (R04810, EC 1.1.1.-). Catalysed by (3R)-3-hydroxyacyl-CoA dehydrogenase / 3a,7a,12a-trihydroxy-5b-cholest-24-enoyl-CoA hydratase / enoyl-CoA hydratase 2: HSD17B4.
8) 3alpha,7alpha-Dihydroxy-5beta-24-oxocholestanoyl-CoA <=> Chenodeoxycholoyl-CoA. Propanoyl-CoA + Chenodeoxycholoyl-CoA <=> CoA + 3alpha,7alpha-Dihydroxy-5beta-24-oxocholestanoyl-CoA (R04811, EC 2.3.1.176). Catalysed by sterol carrier protein 2: SCP2.

Reaction sequence 23:
1) L-Tryptophan <=> L-Formylkynurenine. L-Tryptophan + Oxygen <=> L-Formylkynurenine (R00678, EC 1.13.11.11, 1.13.11.52). Catalysed by tryptophan 2,3-dioxygenase: TDO2 (123638512); indoleamine 2,3-dioxygenase: IDO2 (123626627), IDO1 (123626628).
2) L-Formylkynurenine <=> L-Kynurenine. L-Formylkynurenine + H2O <=> Formate + L-Kynurenine (R01959, EC 3.5.1.9). Catalysed by arylformamidase: AFMID (123650640).
3) L-Kynurenine <=> 3-Hydroxy-L-kynurenine. L-Kynurenine + Oxygen + NADPH + H+ <=> 3-Hydroxy-L-kynurenine + NADP+ + H2O (R01960, EC 1.14.13.9). Catalysed by kynurenine 3-monooxygenase: KMO (123627430).
4) 3-Hydroxy-L-kynurenine <=> 3-Hydroxyanthranilate. 3-Hydroxy-L-kynurenine + H2O <=> 3-Hydroxyanthranilate + L-Alanine (R02668, EC 3.7.1.3). Catalysed by kynureninase: KYNU (123643381).
5) 3-Hydroxyanthranilate <=> 2-Amino-3-carboxymuconate semialdehyde. 3-Hydroxyanthranilate + Oxygen <=> 2-Amino-3-carboxymuconate semialdehyde (R02665, EC 1.13.11.6). Catalysed by 3-hydroxyanthranilate 3,4-dioxygenase: HAAO (123636845).
6) 2-Amino-3-carboxymuconate semialdehyde <=> Quinolinate. Quinolinate + H2O <=> 2-Amino-3-carboxymuconate semialdehyde (R04293). Non-enzymatic.
7) Quinolinate <=> Nicotinate D-ribonucleotide. Nicotinate D-ribonucleotide + Diphosphate + CO2 <=> Quinolinate + 5-Phospho-alpha-D-ribose 1-diphosphate (R03348, EC 2.4.2.19). Catalysed by nicotinate-nucleotide pyrophosphorylase (carboxylating): QPRT (123632746).
8) Nicotinate D-ribonucleotide <=> Deamino-NAD+. ATP + Nicotinate D-ribonucleotide <=> Diphosphate + Deamino-NAD+ (R03005, EC 2.7.7.1, 2.7.7.18). Catalysed by nicotinamide mononucleotide adenylyltransferase: NMNAT2 (123627029), NMNAT3 (123629922), NMNAT1 (123634499).
9) Deamino-NAD+ <=> NAD+. ATP + Deamino-NAD+ + L-Glutamine + H2O <=> AMP + Diphosphate + NAD+ + L-Glutamate (R00257, EC 6.3.5.1). Catalysed by NAD+ synthase (glutamine-hydrolysing): NADSYN1 (123642789).

Reaction sequence 24:
1) Pregnenolone <=> 17alpha-Hydroxypregnenolone. Pregnenolone + [Reduced NADPH---hemoprotein reductase] + Oxygen <=> 17alpha-Hydroxypregnenolone + [Oxidized NADPH---hemoprotein reductase] + H2O (R03783, EC 1.14.14.19). Catalysed by steroid 17alpha-monooxygenase / 17alpha-hydroxyprogesterone deacetylase: 123650072.
2) 17alpha-Hydroxypregnenolone <=> 17alpha-Hydroxyprogesterone. 17alpha-Hydroxypregnenolone + NAD+ <=> 17alpha-Hydroxyprogesterone + NADH + H+ (R03327, EC 1.1.1.145, 5.3.3.1). Catalysed by 3beta-hydroxy-Delta5-steroid dehydrogenase / steroid Delta-isomerase: HSD3B2 (123635118).
3) 17alpha-Hydroxyprogesterone <=> 5alpha-Pregnan-17alpha-ol-3,20-dione. 5alpha-Pregnan-17alpha-ol-3,20-dione + NADP+ <=> 17alpha-Hydroxyprogesterone + NADPH + H+ (R13215, EC 1.3.1.22). Catalysed by 3-oxo-5-alpha-steroid 4-dehydrogenase 1: SRD5A1 (123648395).
4) 5alpha-Pregnan-17alpha-ol-3,20-dione <=> 5alpha-Pregnane-3alpha,17alpha-diol-20-one. 5alpha-Pregnan-17alpha-ol-3,20-dione + NADH + H+ <=> 5alpha-Pregnane-3alpha,17alpha-diol-20-one + NAD+ (R13216, EC 1.1.1.239). Catalysed by 17beta-estradiol 17-dehydrogenase / all-trans-retinol dehydrogenase (NAD+) / 3alpha(17beta)-hydroxysteroid dehydrogenase (NAD+): 123639631, HSD17B6 (123639632).
5) 5alpha-Pregnane-3alpha,17alpha-diol-20-one <=> Androsterone. 5alpha-Pregnane-3alpha,17alpha-diol-20-one + [Reduced NADPH---hemoprotein reductase] + Oxygen <=> Androsterone + Acetate + [Oxidized NADPH---hemoprotein reductase] + H2O (R13218, EC 1.14.14.32). Catalysed by steroid 17alpha-monooxygenase / 17alpha-hydroxyprogesterone deacetylase: 123650072.
6) Androsterone <=> Androstan-3alpha,17beta-diol. Androstan-3alpha,17beta-diol + NAD+ <=> Androsterone + NADH + H+ (R13039, EC 1.1.1.51, 1.1.1.-). Catalysed by aldo-keto reductase family 1 member C3: 123623042, 123623043, 123623044, 123623047; hydroxysteroid 17beta dehydrogenase 11: HSD17B11 (123627305). Alternatively: Androsterone + NADPH + H+ <=> Androstan-3alpha,17beta-diol + NADP+ (R13219, EC 1.1.1.51, 1.1.1.64). Catalysed by aldo-keto reductase family 1 member C3: 123623042, 123623043, 123623044, 123623047; testosterone 17beta-dehydrogenase (NADP+): HSD17B3 (123646081).
7) Androstan-3alpha,17beta-diol <=> Dihydrotestosterone. Androstan-3alpha,17beta-diol + NAD+ <=> Dihydrotestosterone + NADH + H+ (R04330, EC 1.1.1.239, 1.1.1.-). Catalysed by 17beta-estradiol 17-dehydrogenase / all-trans-retinol dehydrogenase (NAD+) / 3alpha(17beta)-hydroxysteroid dehydrogenase (NAD+): 123639631, HSD17B6; 11-cis-retinol dehydrogenase / 3alpha-hydroxysteroid dehydrogenase: RDH5 (123639691); retinol dehydrogenase / 3alpha-hydroxysteroid dehydrogenase: DHRS9 (123643607).

Reaction sequence 25 (genes listed for only part of it):
1) 4-Hydroxybenzoate + all-trans-Polyprenyl diphosphate <=> 4-Hydroxy-3-polyprenylbenzoate. all-trans-Polyprenyl diphosphate + 4-Hydroxybenzoate <=> 4-Hydroxy-3-polyprenylbenzoate + Diphosphate (R05000, EC 2.5.1.39). Catalysed by 4-hydroxybenzoate polyprenyltransferase: COQ2 (123627229).
2) 4-Hydroxy-3-polyprenylbenzoate <=> 3,4-Dihydroxy-5-polyprenylbenzoate. 4-Hydroxy-3-polyprenylbenzoate + 2 Reduced [2Fe-2S] ferredoxin + Oxygen + 2 H+ <=> 3,4-Dihydroxy-5-polyprenylbenzoate + 2 Oxidized [2Fe-2S] ferredoxin + H2O (R08770, EC 1.14.15.45). Catalysed by 4-hydroxy-3-polyprenylbenzoate 5-hydroxylase / 2-methoxy-6-polyprenylphenol 4-hydroxylase: COQ6 (123646868).
3) 3,4-Dihydroxy-5-polyprenylbenzoate <=> 3-Methoxy-4-hydroxy-5-polyprenylbenzoate. 3,4-Dihydroxy-5-polyprenylbenzoate + S-Adenosyl-L-methionine <=> 3-Methoxy-4-hydroxy-5-polyprenylbenzoate + S-Adenosyl-L-homocysteine (R08771, EC 2.1.1.114). Catalysed by polyprenyldihydroxybenzoate methyltransferase / 3-demethylubiquinol 3-O-methyltransferase: COQ3 (123633098).
4) 3-Methoxy-4-hydroxy-5-polyprenylbenzoate <=> 2-Polyprenyl-6-methoxyphenol. 3-Methoxy-4-hydroxy-5-polyprenylbenzoate <=> 2-Polyprenyl-6-methoxyphenol + CO2 (R08772, EC 4.1.1.130). Catalysed by 4-hydroxy-3-methoxy-5-polyprenylbenzoate decarboxylase: COQ4 (123646408).
5) 2-Polyprenyl-6-methoxyphenol <=> 2-Methoxy-6-all-trans-polyprenyl-1,4-benzoquinol. 2-Polyprenyl-6-methoxyphenol + 2 Reduced [2Fe-2S] ferredoxin + Oxygen + 2 H+ <=> 2-Methoxy-6-all-trans-polyprenyl-1,4-benzoquinol + 2 Oxidized [2Fe-2S] ferredoxin + H2O (R13426, EC 1.14.15.46). Catalysed by 4-hydroxy-3-polyprenylbenzoate 5-hydroxylase / 2-methoxy-6-polyprenylphenol 4-hydroxylase: COQ6.
6) 2-Methoxy-6-all-trans-polyprenyl-1,4-benzoquinol <=> 5-Methoxy-2-methyl-3-(all-trans-polyprenyl)benzene-1,4-diol. S-Adenosyl-L-methionine + 2-Methoxy-6-all-trans-polyprenyl-1,4-benzoquinol <=> S-Adenosyl-L-homocysteine + 5-Methoxy-2-methyl-3-(all-trans-polyprenyl)benzene-1,4-diol (R09737, EC 2.1.1.201). Catalysed by 2-methoxy-6-polyprenyl-1,4-benzoquinol methylase: COQ5 (123625925).
7) 5-Methoxy-2-methyl-3-(all-trans-polyprenyl)benzene-1,4-diol => 2-Polyprenyl-3-methyl-6-methoxy-1,4-benzoquinone. Reaction R13456. No gene is listed for this step.

This pathway is Metabolic pathways - Lemur catta (Ring-tailed lemur).
KEGG pathway lcat01100
